Glycolysis / Gluconeogenesis in Campylobacter jejuni subsp. jejuni NCTC 11168 = ATCC 700819
Subsystem of No description (dengxiao01/model_contorl), a genome-scale metabolic model of Campylobacter jejuni subsp. jejuni NCTC 11168 = ATCC 700819. It holds 4 reactions and 4 genes.
The model file names no subsystems; reactions are grouped by the subsystem or pathway that their identifiers have in BiGG, VMH, KEGG or MetaCyc, so a group may be only a fragment of its pathway.

- D-glyceraldehyde 3-phosphate <=> dihydroxyacetone phosphate in the generic compartment 1. mnxr146574 (EC 5.3.1.1), encoded by tpiA;Cj1401c.
- beta-D-fructose 1,6-bisphosphate + H2O <=> beta-D-fructose 6-phosphate + phosphate in the generic compartment 1. mnxr147046 (EC 3.1.3.11), encoded by fbp;Cj0840c.
- (2R)-3-phospho-glyceroyl phosphate + ADP <=> ATP + (2R)-3-phosphoglycerate in the generic compartment 1. mnxr191159 (EC 2.7.2.10, 2.7.2.3), encoded by pgk;Cj1402c.
- (2R)-2-phosphoglycerate <=> phosphoenolpyruvate + H2O in the generic compartment 1. mnxr97932 (EC 4.2.1.11), encoded by eno;Cj1672c.